androstenedione degradation in an organism or community that the file does not name
Subsystem of filtered-Reactions.tbl (DriesClose/Validation-PaRMMoSaHN), a genome-scale metabolic model of an organism or community that the file does not name. It holds 38 reactions and 3 genes.

1. Succinyl-CoA:acetyl-CoA C-acyltransferase, EC 2.3.1.9, 2.3.1.16
   CoA + 3-Oxoadipyl-CoA → Acetyl-CoA + Succinyl-CoA  (cytosol)
   Genes: EGBHEG_13825 or EGBHEG_24725

2. acetyl-CoA:propanoyl-CoA 2-C-acetyltransferase, EC 2.3.1.9, 2.3.1.16
   Acetyl-CoA + Propionyl-CoA ⇌ CoA + 2-Methylacetoacetyl-CoA  (cytosol)
   Genes: EGBHEG_13825 or EGBHEG_24725

3. butanoyl-CoA:acetyl-CoA C-butanoyltransferase, EC 2.3.1.9, 2.3.1.16
   Acetyl-CoA + Butyryl-CoA ⇌ CoA + 3-Oxohexanoyl-CoA  (cytosol)
   Genes: EGBHEG_13825 or EGBHEG_24725

4. (S)-Hydroxyhexanoyl-CoA:NAD+ oxidoreductase, EC 1.1.1.35
   NAD + (S)-Hydroxyhexanoyl-CoA ⇌ H+ + NADH + 3-Oxohexanoyl-CoA  (cytosol)
   Genes: EGBHEG_23535

5. Octanoyl-CoA:acetyl-CoA C-acyltransferase, EC 2.3.1.9, 2.3.1.16
   Acetyl-CoA + Octanoyl-CoA ⇌ CoA + 3-Oxodecanoyl-CoA  (cytosol)
   Genes: EGBHEG_13825 or EGBHEG_24725

6. (S)-Hydroxydecanoyl-CoA:NAD+ oxidoreductase, EC 1.1.1.35
   NAD + (S)-Hydroxydecanoyl-CoA ⇌ H+ + NADH + 3-Oxodecanoyl-CoA  (cytosol)
   Genes: EGBHEG_23535

7. myristoyl-CoA:acetylCoA C-myristoyltransferase, EC 2.3.1.9, 2.3.1.16
   Acetyl-CoA + Myristoyl-CoA ⇌ CoA + 3-Oxopalmitoyl-CoA  (cytosol)
   Genes: EGBHEG_13825 or EGBHEG_24725

8. (S)-3-Hydroxyhexadecanoyl-CoA:NAD+ oxidoreductase, EC 1.1.1.35
   NAD + (S)-3-Hydroxyhexadecanoyl-CoA ⇌ H+ + NADH + 3-Oxopalmitoyl-CoA  (cytosol)
   Genes: EGBHEG_23535

9. Decanoyl-CoA:acetyl-CoA C-acyltransferase, EC 2.3.1.9, 2.3.1.16
   Acetyl-CoA + Decanoyl-CoA ⇌ CoA + 3-Oxododecanoyl-CoA  (cytosol)
   Genes: EGBHEG_13825 or EGBHEG_24725

10. (S)-3-Hydroxydodecanoyl-CoA:NAD+ oxidoreductase, EC 1.1.1.35
   NAD + (S)-3-Hydroxydodecanoyl-CoA ⇌ H+ + NADH + 3-Oxododecanoyl-CoA  (cytosol)
   Genes: EGBHEG_23535

11. Hexanoyl-CoA:acetyl-CoA C-acyltransferase, EC 2.3.1.9, 2.3.1.16
   Acetyl-CoA + Hexanoyl-CoA ⇌ CoA + 3-Oxooctanoyl-CoA  (cytosol)
   Genes: EGBHEG_13825 or EGBHEG_24725

12. (S)-Hydroxyoctanoyl-CoA:NAD+ oxidoreductase, EC 1.1.1.35
   NAD + (S)-Hydroxyoctanoyl-CoA ⇌ H+ + NADH + 3-Oxooctanoyl-CoA  (cytosol)
   Genes: EGBHEG_23535

13. rxn03796, EC 2.3.1.9, 2.3.1.16
   CoA + Benzoyl acetyl-CoA ⇌ H+ + Acetyl-CoA + Benzoyl-CoA  (cytosol)
   Genes: EGBHEG_13825 or EGBHEG_24725

14. Acyl-CoA:acetyl-CoA C-acyltransferase, EC 2.3.1.9, 2.3.1.16
   Acetyl-CoA + Acyl-CoA ⇌ CoA + 3-Oxoacyl-CoA  (cytosol)
   Genes: EGBHEG_13825 or EGBHEG_24725

15. (3S)-3-Hydroxyacyl-CoA:NAD+ oxidoreductase, EC 1.1.1.35
   NAD + (S)-3-Hydroxyacyl-CoA ⇌ H+ + NADH + 3-Oxoacyl-CoA  (cytosol)
   Genes: EGBHEG_23535

16. Lauroyl-CoA:acetyl-CoA C-acyltransferase, EC 2.3.1.9, 2.3.1.16
   Acetyl-CoA + Lauroyl-CoA ⇌ CoA + 3-Oxotetradecanoyl-CoA  (cytosol)
   Genes: EGBHEG_13825 or EGBHEG_24725

17. (S)-3-Hydroxytetradecanoyl-CoA:NAD+ oxidoreductase, EC 1.1.1.35
   H+ + NADH + 3-Oxotetradecanoyl-CoA → NAD + (S)-3-Hydroxytetradecanoyl-CoA  (cytosol)
   Genes: EGBHEG_23535

18. rxn07681, EC 2.3.1.9, 2.3.1.16
   Acetyl-CoA + OPC6-CoA ⇌ CoA + 3-Oxo-OPC8-CoA  (cytosol)
   Genes: EGBHEG_13825 or EGBHEG_24725

19. rxn07680, EC 1.1.1.35
   NAD + 3-Hydroxy-OPC8-CoA ⇌ H+ + NADH + 3-Oxo-OPC8-CoA  (cytosol)
   Genes: EGBHEG_23535

20. rxn07685, EC 2.3.1.9, 2.3.1.16
   Acetyl-CoA + OPC4-CoA ⇌ CoA + 3-Oxo-OPC6-CoA  (cytosol)
   Genes: EGBHEG_13825 or EGBHEG_24725

21. rxn07684, EC 1.1.1.35
   NAD + 3-Hydroxy-OPC6-CoA ⇌ H+ + NADH + 3-Oxo-OPC6-CoA  (cytosol)
   Genes: EGBHEG_23535

22. rxn07689, EC 2.3.1.9, 2.3.1.16
   Acetyl-CoA + (+)-7-Isojasmonic acid CoA ⇌ CoA + 3-Oxo-OPC4-CoA  (cytosol)
   Genes: EGBHEG_13825 or EGBHEG_24725

23. rxn07688, EC 1.1.1.35
   NAD + 3-Hydroxy-OPC4-CoA ⇌ H+ + NADH + 3-Oxo-OPC4-CoA  (cytosol)
   Genes: EGBHEG_23535

24. rxn07727, EC 2.3.1.9, 2.3.1.16
   Acetyl-CoA + (4Z,7Z,10Z,13Z,16Z,19Z)-Docosahexaenoyl-CoA ⇌ CoA + (6Z,9Z,12Z,15Z,18Z,21Z)-3-Oxotetracosahexa-6,9,12,15,18,21-enoyl-CoA  (cytosol)
   Genes: EGBHEG_13825 or EGBHEG_24725

25. rxn07743, EC 2.3.1.9, 2.3.1.16
   Acetyl-CoA + (4Z,7Z,10Z,13Z,16Z)-Docosapentaenoyl-CoA ⇌ CoA + (6Z,9Z,12Z,15Z,18Z)-3-Oxotetracosapenta-6,9,12,15,18-enoyl-CoA  (cytosol)
   Genes: EGBHEG_13825 or EGBHEG_24725

26. 7-methyl-3-oxo-6-octenoyl-CoA:acetyl-CoA C-acyltransferase, EC 2.3.1.9, 2.3.1.16
   CoA + 7-Methyl-3-oxo-6-octenoyl-CoA ⇌ Acetyl-CoA + 5-Methylhex-4-enoyl-CoA  (cytosol)
   Genes: EGBHEG_13825 or EGBHEG_24725

27. 3-methylcrotonyl-CoA:acetyl-CoA C-acyltransferase, EC 2.3.1.9, 2.3.1.16
   CoA + 5-Methyl-3-oxo-4-hexenoyl-CoA ⇌ H+ + Acetyl-CoA + Dimethylacryloyl-CoA  (cytosol)
   Genes: EGBHEG_13825 or EGBHEG_24725

28. (S)-3-Hydroxybutanoyl-CoA:NAD+ oxidoreductase, EC 1.1.1.35
   NAD + (S)-3-Hydroxybutyryl-CoA ⇌ H+ + NADH + Acetoacetyl-CoA  (cytosol)
   Genes: EGBHEG_23535

29. 3alpha,7alpha,24-trihydroxy-5beta-cholestanoyl-CoA:NAD+ oxidoreductase, EC 1.1.1.35
   NAD + 3alpha,7alpha,24-Trihydroxy-5beta-cholestanoyl-CoA ⇌ H+ + NADH + 3alpha,7alpha-Dihydroxy-5beta-24-oxocholestanoyl-CoA  (cytosol)
   Genes: EGBHEG_23535

30. acetyl-CoA C-acyltransferase, putative / 3-ketoacyl-CoA thiolase, putative, EC 2.3.1.9, 2.3.1.16
   CoA + 3alpha,7alpha-Dihydroxy-5beta-24-oxocholestanoyl-CoA → Propionyl-CoA + Chenodeoxyglycocholoyl-CoA  (cytosol)
   Genes: EGBHEG_13825 or EGBHEG_24725

31. 3alpha,7alpha,12alpha,24-tetrahydroxy-5beta-cholestanoyl-CoA:NAD+ oxidoreductase, EC 1.1.1.35
   NAD + 3alpha,7alpha,12alpha,24-Tetrahydroxy-5beta-cholestanoyl-CoA ⇌ H+ + NADH + 3alpha,7alpha,12alpha-Trihydroxy-5beta-24-oxocholestanoyl-CoA  (cytosol)
   Genes: EGBHEG_23535

32. 3alpha,7alpha,12alpha,24-tetrahydroxy-5beta-cholestanoyl-CoA:NAD+ oxidoreductase, EC 1.1.1.35
   NAD + (24R,25R)-3alpha,7alpha,12alpha,24-Tetrahydroxy-5beta-cholestan-26- oyl-CoA ⇌ H+ + NADH + 3alpha,7alpha,12alpha-Trihydroxy-5beta-24-oxocholestanoyl-CoA  (cytosol)
   Genes: EGBHEG_23535

33. (3S)-3-Hydroxyacyl-CoA:NAD+ oxidoreductase, EC 1.1.1.35
   NAD + (Hydroxymethylphenyl)succinyl-CoA ⇌ H+ + NADH + Benzoylsuccinyl-CoA  (cytosol)
   Genes: EGBHEG_23535

34. (S)-3-hydroxyacyl-CoA:NAD+ oxidoreductase, EC 1.1.1.35
   H+ + NADH + 3-Oxoadipyl-CoA → NAD + (3S)-3-Hydroxyadipyl-CoA  (cytosol)
   Genes: EGBHEG_23535

35. 3-hydroxy-5-methylhex-4-enoyl-CoA:NAD+ oxidoreductase, EC 1.1.1.35
   NAD + 3-Hydroxy-5-methylhex-4-enoyl-CoA ⇌ H+ + NADH + 5-Methyl-3-oxo-4-hexenoyl-CoA  (cytosol)
   Genes: EGBHEG_23535

36. 3-hydroxyacyl-CoA dehydrogenase (3-oxooctadecanoyl-CoA), EC 1.1.1.35
   NAD + (S)-3-Hydroxyoctadecanoyl-CoA → H+ + NADH + 3-Oxostearoyl-CoA  (cytosol)
   Genes: EGBHEG_23535

37. 3-ketoacyl-CoA thiolase, EC 2.3.1.9, 2.3.1.16
   CoA + 3-Oxostearoyl-CoA → H+ + Acetyl-CoA + Palmitoyl-CoA  (cytosol)
   Genes: EGBHEG_13825 or EGBHEG_24725

38. 3-Hydroxy-2-methylpropanoate:NAD+ oxidoreductase, EC 1.1.1.35
   NAD + (2R)-3-hydroxy-2-methylpropanoate ⇌ H+ + NADH + (2S)-2-methyl-3-oxopropanoate  (cytosol)
   Genes: EGBHEG_23535

Genes: EGBHEG_13825, EGBHEG_24725, EGBHEG_23535